P1_G12 (Mvgnu/glyclact): Murein Recycling
Organism: an organism or community that the file does not name
38 reactions and 46 genes.
The model file names no subsystems; reactions are grouped by the subsystem or pathway that their identifiers have in BiGG, VMH, KEGG or MetaCyc, so a group may be only a fragment of its pathway.

reaction | equation | compartment | EC | gene rule | PMID
ALAALAD: D-alanine-D-alanine dipeptidase | D-Alanyl-D-alanine + H2O → 2 D-Alanine | cytosol | 3.4.13.22 | KJGGLKMO_00572 | -
MDDEP2pp: Murein D,D-endopeptidase (murein3px4p) (periplasm) | H2O + Two disacharide linked murein units, tripeptide crosslinked tetrapeptide (A2pm->D-ala) (middle of chain) → Two linked disacharide tetrapeptide and tripeptide murein units (uncrosslinked, middle of chain) | periplasm | - | KJGGLKMO_00441 or KJGGLKMO_00968 or KJGGLKMO_01376 or KJGGLKMO_01433 or KJGGLKMO_01568 or KJGGLKMO_01773 or KJGGLKMO_04112 | -
MLTGY2pp: Murein lytic transglycosylase (murein4p3p) (periplasm) | Two linked disacharide tetrapeptide and tripeptide murein units (uncrosslinked, middle of chain) → N-Acetyl-D-glucosamine(anhydrous)N-Acetylmuramyl-tripeptide + N-Acetyl-D-glucosamine(anhydrous)N-Acetylmuramyl-tetrapeptide | periplasm | - | KJGGLKMO_00071 or KJGGLKMO_00894 or KJGGLKMO_01625 or KJGGLKMO_02094 or KJGGLKMO_02225 or KJGGLKMO_02364 or KJGGLKMO_03586 or KJGGLKMO_04011 | -
AGM3PApp: N-Acetyl-D-glucosamine(anhydrous)N-Acetylmuramyl-tripeptide amidase (periplasm) | N-Acetyl-D-glucosamine(anhydrous)N-Acetylmuramyl-tripeptide + H2O → L-alanine-D-glutamate-meso-2,6-diaminoheptanedioate + N-Acetyl-D-glucosamine(anhydrous)N-Acetylmuramic acid | periplasm | - | KJGGLKMO_01323 or KJGGLKMO_02238 or KJGGLKMO_03793 or KJGGLKMO_03889 | -
3PEPTabcpp: Tripeptide (LalaDgluMdap) transport via ABC system (periplasm) | L-alanine-D-glutamate-meso-2,6-diaminoheptanedioate [periplasm] + ATP [cytosol] + H2O [cytosol] → L-alanine-D-glutamate-meso-2,6-diaminoheptanedioate [cytosol] + ADP [cytosol] + H+ [cytosol] + Phosphate [cytosol] | several | - | (KJGGLKMO_01435 and KJGGLKMO_01436 and KJGGLKMO_01437 and KJGGLKMO_01438) or (KJGGLKMO_00737 and KJGGLKMO_00820 and KJGGLKMO_00821 and KJGGLKMO_00822 and KJGGLKMO_00823) or (KJGGLKMO_00820 and KJGGLKMO_00821 and KJGGLKMO_00822 and KJGGLKMO_00823 and KJGGLKMO_00824) | -
LADGMDH: L-alanyl-gamma-D-glutamyl-meso-diaminopimelate hydrolase | L-alanine-D-glutamate-meso-2,6-diaminoheptanedioate + H2O → Meso-2,6-Diaminoheptanedioate + L-alanine-D-glutamate | cytosol | - | KJGGLKMO_00738 | -
ALAGLUE: L-alanyl-gamma-glutamate epimerase | L-alanine-D-glutamate ⇌ L-alanine-L-glutamate | cytosol | 5.1.1.20 | KJGGLKMO_00739 | -
LALGP: L-alanyl-gamma-L-glutamate peptidase | L-alanine-L-glutamate + H2O → L-Alanine + L-Glutamate | cytosol | 3.4.13.18 | KJGGLKMO_01648 | -
UM3PL: UDP-N-acetylmuramate:L-alanyl-gamma-D-glutamyl-meso-diaminopimelate ligase | L-alanine-D-glutamate-meso-2,6-diaminoheptanedioate + ATP + UDP-N-acetylmuramate → ADP + H+ + Phosphate + UDP-N-acetylmuramoyl-L-alanyl-D-gamma-glutamyl-meso-2,6-diaminopimelate | cytosol | - | KJGGLKMO_03733 | -
AGMt2pp: GlcNAc-anhMurNAc transport in via proton symport (periplasm) | N-Acetyl-D-glucosamine(anhydrous)N-Acetylmuramic acid [periplasm] + H+ [periplasm] → N-Acetyl-D-glucosamine(anhydrous)N-Acetylmuramic acid [cytosol] + H+ [cytosol] | several | - | KJGGLKMO_01836 | -
AGMH: N-Acetyl-D-glucosamine(anhydrous)N-Acetylmuramyl beta -1,4-N-acetylglucosaminidase | N-Acetyl-D-glucosamine(anhydrous)N-Acetylmuramic acid + H2O → N-Acetyl-D-glucosamine + 1,6-anhydrous-N-Acetylmuramate | cytosol | - | KJGGLKMO_00116 | -
ACGAMK: N-acetylglucosamine kinase | N-Acetyl-D-glucosamine + ATP → N-Acetyl-D-glucosamine 6-phosphate + ADP + H+ | cytosol | 2.7.1.59 | KJGGLKMO_00130 or KJGGLKMO_04061 | -
ANHMK: 1,6-anhydrous-N-Acetylmuramate kinase | 1,6-anhydrous-N-Acetylmuramate + ATP + H2O → N-acetylmuramate 6-phosphate + ADP + H+ | cytosol | - | KJGGLKMO_00455 | -
AGM3Pt2pp: GlcNAc-anhMurNAc tripeptide transport in via proton symport (periplasm) | N-Acetyl-D-glucosamine(anhydrous)N-Acetylmuramyl-tripeptide [periplasm] + H+ [periplasm] → N-Acetyl-D-glucosamine(anhydrous)N-Acetylmuramyl-tripeptide [cytosol] + H+ [cytosol] | several | - | KJGGLKMO_01836 | -
AGM3PA: N-Acetyl-D-glucosamine(anhydrous)N-Acetylmuramyl-tripeptide amidase | N-Acetyl-D-glucosamine(anhydrous)N-Acetylmuramyl-tripeptide + H2O → L-alanine-D-glutamate-meso-2,6-diaminoheptanedioate + N-Acetyl-D-glucosamine(anhydrous)N-Acetylmuramic acid | cytosol | - | KJGGLKMO_03463 | -
AGM3PH: N-Acetyl-D-glucosamine(anhydrous)N-Acetylmuramyl-tripeptide beta -1,4-N-acetylglucosaminidase | N-Acetyl-D-glucosamine(anhydrous)N-Acetylmuramyl-tripeptide + H2O → N-Acetyl-D-glucosamine + 1,6-anhydrous-N-Acetylmuramyl-tripeptide | cytosol | - | KJGGLKMO_00116 | -
AM3PA: Anhydrous-N-Acetylmuramyl-tripeptide amidase | 1,6-anhydrous-N-Acetylmuramyl-tripeptide + H2O → L-alanine-D-glutamate-meso-2,6-diaminoheptanedioate + 1,6-anhydrous-N-Acetylmuramate | cytosol | - | KJGGLKMO_03463 | -
AGM4PApp: N-Acetyl-D-glucosamine(anhydrous)N-Acetylmuramyl-tetrapeptide amidase (periplasm) | N-Acetyl-D-glucosamine(anhydrous)N-Acetylmuramyl-tetrapeptide + H2O → L-alanine-D-glutamate-meso-2,6-diaminoheptanedioate-D-alanine + N-Acetyl-D-glucosamine(anhydrous)N-Acetylmuramic acid | periplasm | - | KJGGLKMO_01323 or KJGGLKMO_02238 or KJGGLKMO_03793 or KJGGLKMO_03889 | -
4PCPpp: Tetrapeptide L,D-carboxypeptidase (periplasm) | L-alanine-D-glutamate-meso-2,6-diaminoheptanedioate-D-alanine + H2O → L-alanine-D-glutamate-meso-2,6-diaminoheptanedioate + D-Alanine | periplasm | - | KJGGLKMO_01433 | -
4PEPTabcpp: Tetrapeptide (LalaDgluMdapDala) transport via ABC system (periplasm) | L-alanine-D-glutamate-meso-2,6-diaminoheptanedioate-D-alanine [periplasm] + ATP [cytosol] + H2O [cytosol] → L-alanine-D-glutamate-meso-2,6-diaminoheptanedioate-D-alanine [cytosol] + ADP [cytosol] + H+ [cytosol] + Phosphate [cytosol] | several | - | (KJGGLKMO_00820 and KJGGLKMO_00821 and KJGGLKMO_00822 and KJGGLKMO_00823) or (KJGGLKMO_01435 and KJGGLKMO_01436 and KJGGLKMO_01437 and KJGGLKMO_01438) or (KJGGLKMO_00820 and KJGGLKMO_00821 and KJGGLKMO_00822 and KJGGLKMO_00823 and KJGGLKMO_00824) | -
4PCP: Tetrapeptide L,D-carboxypeptidase | L-alanine-D-glutamate-meso-2,6-diaminoheptanedioate-D-alanine + H2O → L-alanine-D-glutamate-meso-2,6-diaminoheptanedioate + D-Alanine | cytosol | - | KJGGLKMO_00895 | -
UM4PL: UDP-N-acetylmuramate:L-alanyl-gamma-D-glutamyl-meso-diaminopimelate-D-alanine ligase | L-alanine-D-glutamate-meso-2,6-diaminoheptanedioate-D-alanine + ATP + UDP-N-acetylmuramate → ADP + H+ + Phosphate + UDP-N-acetylmuramoyl-L-alanyl-D-gamma-glutamyl-meso-2,6-diaminopimelate-D-alanine | cytosol | - | KJGGLKMO_03733 | -
UM4PCP: UDP-N-acetylmuramoyl-L-alanyl-D-gamma-glutamyl-meso-2,6-diaminopimelate-D-alanine L,D-carboxypeptidase | H2O + UDP-N-acetylmuramoyl-L-alanyl-D-gamma-glutamyl-meso-2,6-diaminopimelate-D-alanine → D-Alanine + UDP-N-acetylmuramoyl-L-alanyl-D-gamma-glutamyl-meso-2,6-diaminopimelate | cytosol | - | KJGGLKMO_00895 | -
AGM4PCPpp: N-Acetyl-D-glucosamine(anhydrous)N-Acetylmuramyl-tetrapeptide L,D-carboxypeptidase (periplasmic) | N-Acetyl-D-glucosamine(anhydrous)N-Acetylmuramyl-tetrapeptide + H2O → D-Alanine + N-Acetyl-D-glucosamine(anhydrous)N-Acetylmuramyl-tripeptide | periplasm | - | KJGGLKMO_01433 | -
AGM4Pt2pp: GlcNAc-anhMurNAc tetrapeptide transport in via proton symport (periplasm) | N-Acetyl-D-glucosamine(anhydrous)N-Acetylmuramyl-tetrapeptide [periplasm] + H+ [periplasm] → N-Acetyl-D-glucosamine(anhydrous)N-Acetylmuramyl-tetrapeptide [cytosol] + H+ [cytosol] | several | - | KJGGLKMO_01836 | -
AGM4PA: N-Acetyl-D-glucosamine(anhydrous)N-Acetylmuramyl-tetrapeptide amidase | N-Acetyl-D-glucosamine(anhydrous)N-Acetylmuramyl-tetrapeptide + H2O → L-alanine-D-glutamate-meso-2,6-diaminoheptanedioate-D-alanine + N-Acetyl-D-glucosamine(anhydrous)N-Acetylmuramic acid | cytosol | - | KJGGLKMO_03463 | -
AGM4PCP: N-Acetyl-D-glucosamine(anhydrous)N-Acetylmuramyl-tetrapeptide L,D-carboxypeptidase | N-Acetyl-D-glucosamine(anhydrous)N-Acetylmuramyl-tetrapeptide + H2O → D-Alanine + N-Acetyl-D-glucosamine(anhydrous)N-Acetylmuramyl-tripeptide | cytosol | - | KJGGLKMO_00895 | -
AGM4PH: N-Acetyl-D-glucosamine(anhydrous)N-Acetylmuramyl-tetrapeptide beta -1,4-N-acetylglucosaminidase | N-Acetyl-D-glucosamine(anhydrous)N-Acetylmuramyl-tetrapeptide + H2O → N-Acetyl-D-glucosamine + 1,6-anhydrous-N-Acetylmuramyl-tetrapeptide | cytosol | - | KJGGLKMO_00116 | -
AM4PA: Anhydrous-N-Acetylmuramyl-tetrapeptide amidase | 1,6-anhydrous-N-Acetylmuramyl-tetrapeptide + H2O → L-alanine-D-glutamate-meso-2,6-diaminoheptanedioate-D-alanine + 1,6-anhydrous-N-Acetylmuramate | cytosol | - | KJGGLKMO_03463 | -
AM4PCP: Anhydrous-N-Acetylmuramyl-tetrapeptide L,D-carboxypeptidase | 1,6-anhydrous-N-Acetylmuramyl-tetrapeptide + H2O → D-Alanine + 1,6-anhydrous-N-Acetylmuramyl-tripeptide | cytosol | - | KJGGLKMO_00895 | -
MDDEP3pp: Murein D,D-endopeptidase (murein5px4p) (periplasm) | H2O + Two disacharide linked murein units, pentapeptide crosslinked tetrapeptide (A2pm->D-ala) (middle of chain) → Two linked disacharide pentapeptide and tetrapeptide murein units (uncrosslinked, middle of chain) | periplasm | - | KJGGLKMO_00441 or KJGGLKMO_00968 or KJGGLKMO_01376 or KJGGLKMO_01433 or KJGGLKMO_01568 or KJGGLKMO_01773 or KJGGLKMO_04112 | -
MDDEP4pp: Murein D,D-endopeptidase (murein4px4px4p) (periplasm) | H2O + Three disacharide linked murein units (tetrapeptide crosslinked tetrapeptide (A2pm->D-ala) & tetrapeptide corsslinked tetrapeptide (A2pm->D-ala)) (middle of chain) → Three disacharide linked murein units (tetrapeptide crosslinked tetrapeptide (A2pm->D-ala), one uncrosslinked tetrapaptide) (middle of chain) | periplasm | - | KJGGLKMO_00441 or KJGGLKMO_00968 or KJGGLKMO_01376 or KJGGLKMO_01433 or KJGGLKMO_01568 or KJGGLKMO_01773 or KJGGLKMO_04112 | -
MLTGY4pp: Murein lytic transglycosylase (murein4px4p4p) (periplasm) | Three disacharide linked murein units (tetrapeptide crosslinked tetrapeptide (A2pm->D-ala), one uncrosslinked tetrapaptide) (middle of chain) → N-Acetyl-D-glucosamine(anhydrous)N-Acetylmuramyl-tetrapeptide + Two disacharide linked murein units, tetrapeptide corsslinked tetrapeptide (A2pm->D-ala) (middle of chain) | periplasm | - | KJGGLKMO_00071 or KJGGLKMO_00894 or KJGGLKMO_01625 or KJGGLKMO_02094 or KJGGLKMO_02225 or KJGGLKMO_02364 or KJGGLKMO_03586 or KJGGLKMO_04011 | -
MDDEP1pp: Murein D,D-endopeptidase (murein4px4p) (periplasm) | H2O + Two disacharide linked murein units, tetrapeptide corsslinked tetrapeptide (A2pm->D-ala) (middle of chain) → Two linked disacharide tetrapeptide murein units (uncrosslinked, middle of chain) | periplasm | - | KJGGLKMO_00441 or KJGGLKMO_00968 or KJGGLKMO_01376 or KJGGLKMO_01433 or KJGGLKMO_01568 or KJGGLKMO_01773 or KJGGLKMO_04112 | -
MLTGY1pp: Murein lytic transglycosylase (murein4p4p) (periplasm) | Two linked disacharide tetrapeptide murein units (uncrosslinked, middle of chain) → 2 N-Acetyl-D-glucosamine(anhydrous)N-Acetylmuramyl-tetrapeptide | periplasm | - | KJGGLKMO_00071 or KJGGLKMO_00894 or KJGGLKMO_01625 or KJGGLKMO_02094 or KJGGLKMO_02225 or KJGGLKMO_02364 or KJGGLKMO_03586 or KJGGLKMO_04011 | -
MLDEP1pp: Murein L,D-endopeptidase (murein3px3p) (periplasm) | H2O + Two disacharide linked murein units, tripeptide crosslinked tripeptide (A2pm->A2pm) (middle of chain) → Two linked disacharide tripeptide murein units (uncrosslinked, middle of chain) | periplasm | - | KJGGLKMO_00204 or KJGGLKMO_01568 or KJGGLKMO_02166 or KJGGLKMO_02293 or KJGGLKMO_02718 or KJGGLKMO_03931 | -
MLTGY3pp: Murein lytic transglycosylase (murein3p3p) (periplasm) | Two linked disacharide tripeptide murein units (uncrosslinked, middle of chain) → 2 N-Acetyl-D-glucosamine(anhydrous)N-Acetylmuramyl-tripeptide | periplasm | - | KJGGLKMO_00071 or KJGGLKMO_00894 or KJGGLKMO_01625 or KJGGLKMO_02094 or KJGGLKMO_02225 or KJGGLKMO_02364 or KJGGLKMO_03586 or KJGGLKMO_04011 | -
MLDEP2pp: Murein L,D-endopeptidase (murein5px3p) (periplasm) | H2O + Two disacharide linked murein units, pentapeptide corsslinked tripeptide (A2pm->A2pm) (middle of chain) → Two linked disacharide pentapeptide and tripeptide murein units (uncrosslinked, middle of chain) | periplasm | - | KJGGLKMO_00204 or KJGGLKMO_01568 or KJGGLKMO_02166 or KJGGLKMO_02293 or KJGGLKMO_02718 or KJGGLKMO_03931 | -